One subsystem of Shewanella_sp._MR-4_SEED_model (yw595/SEED), a genome-scale metabolic model of Shewanella sp.: 3 reactions and 3 genes.

1. Hexosaminidase, EC 3.2.1.52
   H2O + Chitobiose <-> 2 N-Acetyl-D-glucosamine  (cytosol)
   Genes: peg.2789

2. N-Acetyl-D-glucosamine-6-phosphate amidohydrolase, EC 3.5.1.25
   H2O + N-Acetyl-D-glucosamine 6-phosphate <-> Acetate + D-Glucosamine phosphate  (cytosol)
   Genes: peg.2785

3. D-Glucosamine-6-phosphate ketol-isomerase(deaminating), EC 3.5.99.6
   H2O + D-Glucosamine phosphate -> NH3 + D-fructose-6-phosphate  (cytosol)
   Genes: peg.2786

Genes: peg.2789, peg.2785, peg.2786

Subsystem: Chitin and N-acetylglucosamine utilization